Glycosphingolipid biosynthesis-lacto and neolacto series in Homo sapiens
Subsystem of blankName (saracardoso/Metabolic_Models), a genome-scale metabolic model of Homo sapiens. It holds 40 reactions and 25 genes.

reaction | equation | compartment | EC | gene rule | PMID
MAR00859 | LacCer pool + UDP-N-acetylglucosamine -> H+ + lc3Cer + UDP | cytosol | 2.4.1.206 | B3GNT5 | -
MAR00860 | lc3Cer + UDP-galactose -> H+ + lc4Cer + UDP | cytosol | 2.4.1.86 | B3GALT2 or B3GALT1 or B3GALT5 | - Closed in the default model.
MAR00864 | GDP-L-fucose + lc4Cer -> GDP + H+ + IV2Fuc-Lc4Cer | cytosol | 2.4.1.69 | FUT1 or FUT2 | - Closed in the default model.
MAR00867 | IV2Fuc-Lc4Cer + UDP-N-acetyl-D-galactosamine -> H+ + type I A glycolipid + UDP | cytosol | 2.4.1.40 | ABO | - Closed in the default model.
MAR00870 | GDP-L-fucose + type I A glycolipid -> fucacgalfucgalacglcgalgluside heparan sulfate + GDP + H+ | cytosol | 2.4.1.65 | FUT5 or FUT6 or FUT3 | - Closed in the default model.
MAR00868 | IV2Fuc-Lc4Cer + UDP-galactose -> H+ + type I B glycolipid + UDP | cytosol | 2.4.1.37 | ABO | - Closed in the default model.
MAR00865 | lc4Cer + UDP-galactose -> G00038 + H+ + UDP | cytosol | 2.4.1.87 | GBGT1 | - Closed in the default model.
MAR00866 | G00038 + GDP-L-fucose -> GDP + H+ + type I B glycolipid | cytosol | 2.4.1.69 | FUT1 or FUT2 | - Closed in the default model.
MAR00875 | lc3Cer + UDP-galactose -> H+ + paragloboside + UDP | cytosol | 2.4.1.- | B4GALT1 or B4GALT2 or B4GALT4 or B4GALT3 | -
MAR00876 | CMP-N-acetylneuraminate + paragloboside -> CMP + H+ + sialyl-3-paragloboside | cytosol | 2.4.99.10 | ST3GAL6 | - Closed in the default model.
MAR00877 | CMP-N-acetylneuraminate + sialyl-3-paragloboside -> 3,8-LD1 + CMP + H+ | cytosol | 2.4.99.8 | ST8SIA1 | - Closed in the default model.
MAR00878 | GDP-L-fucose + sialyl-3-paragloboside -> GDP + H+ + IV3NeuAc,III3Fuc-nLc4Cer | cytosol | 2.4.1.152, 2.4.1.- | FUT9 or FUT7 or FUT4 | - Closed in the default model.
MAR00883 | GDP-L-fucose + paragloboside -> GDP + H+ + IV2Fuc-nLc4Cer | cytosol | 2.4.1.69 | FUT1 or FUT2 | - Closed in the default model.
MAR00884 | IV2Fuc-nLc4Cer + UDP-N-acetyl-D-galactosamine -> H+ + type II A antigen + UDP | cytosol | 2.4.1.40 | ABO | - Closed in the default model.
MAR00885 | type II A antigen + UDP-galactose -> G00057 + H+ + UDP | cytosol | 2.4.1.- | - | - Closed in the default model.
MAR00886 | G00057 + GDP-L-fucose -> GDP + H+ + type III H glycolipid | cytosol | 2.4.1.69 | FUT1 or FUT2 | - Closed in the default model.
MAR00887 | type III H glycolipid + UDP-N-acetyl-D-galactosamine -> H+ + type III A glycolipid + UDP | cytosol | 2.4.1.40 | ABO | - Closed in the default model.
MAR00889 | paragloboside + UDP-N-acetylglucosamine -> H+ + nLc5Cer + UDP | cytosol | 2.4.1.149, 2.4.1.- | B3GNT2 or B4GAT1 or B3GNT4 or B3GNT3 | -
MAR00890 | nLc5Cer + UDP-galactose -> H+ + nLc6Cer + UDP | cytosol | 2.4.1.- | B4GALT1 or B4GALT2 or B4GALT4 or B4GALT3 | -
MAR00891 | nLc6Cer + UDP-N-acetylglucosamine -> H+ + nLc7Cer + UDP | cytosol | 2.4.1.149, 2.4.1.- | B3GNT2 or B4GAT1 or B3GNT4 or B3GNT3 | - Closed in the default model.
MAR00892 | nLc7Cer + UDP-galactose -> H+ + nLc8Cer + UDP | cytosol | 2.4.1.- | B3GNT3 | - Closed in the default model.
MAR00893 | GDP-L-fucose + nLc8Cer -> G00084 + GDP + H+ | cytosol | 2.4.1.152, 2.4.1.65, 2.4.1.- | FUT5 or FUT6 or FUT3 or FUT9 or FUT4 | - Closed in the default model.
MAR00894 | G00084 + GDP-L-fucose -> G00085 + GDP + H+ | cytosol | 2.4.1.152, 2.4.1.65, 2.4.1.- | FUT5 or FUT6 or FUT3 or FUT9 or FUT4 | - Closed in the default model.
MAR00895 | G00085 + GDP-L-fucose -> G00086 + GDP + H+ | cytosol | 2.4.1.152, 2.4.1.65, 2.4.1.- | FUT5 or FUT6 or FUT3 or FUT9 or FUT4 | - Closed in the default model.
MAR00898 | GDP-L-fucose + nLc6Cer -> GDP + H+ + VI2Fuc-nLc6 | cytosol | 2.4.1.69 | FUT1 or FUT2 | -
MAR00899 | GDP-L-fucose + VI2Fuc-nLc6 -> G00081 + GDP + H+ | cytosol | 2.4.1.152, 2.4.1.65, 2.4.1.- | FUT5 or FUT6 or FUT3 or FUT9 or FUT4 | -
MAR00900 | G00081 + GDP-L-fucose -> G00082 + GDP + H+ | cytosol | 2.4.1.152, 2.4.1.65, 2.4.1.- | FUT5 or FUT6 or FUT3 or FUT9 or FUT4 | -
MAR00901 | UDP-galactose + VI2Fuc-nLc6 -> G00083 + H+ + UDP | cytosol | 2.4.1.37 | ABO | - Closed in the default model.
MAR00902 | UDP-N-acetyl-D-galactosamine + VI2Fuc-nLc6 -> G00072 + H+ + UDP | cytosol | 2.4.1.40 | ABO | - Closed in the default model.
MAR00903 | G00072 + UDP-galactose -> G00073 + H+ + UDP | cytosol | 2.4.1.- | - | - Closed in the default model.
MAR00904 | G00073 + GDP-L-fucose -> G00074 + GDP + H+ | cytosol | 2.4.1.69 | FUT1 or FUT2 | - Closed in the default model.
MAR00905 | G00074 + UDP-N-acetyl-D-galactosamine -> H+ + type IIIAb + UDP | cytosol | 2.4.1.40 | ABO | - Closed in the default model.
MAR00906 | nLc6Cer + UDP-N-acetylglucosamine -> G00077 + H+ + UDP | cytosol | 2.4.1.150 | GCNT2 | - Closed in the default model.
MAR00907 | G00077 + UDP-galactose -> H+ + iso-nLc8Cer + UDP | cytosol | 2.4.1.- | - | - Closed in the default model.
MAR00908 | GDP-L-fucose + iso-nLc8Cer -> GDP + H+ + monofucosyllactoisooctaosylceramide | cytosol | 2.4.1.69 | FUT1 or FUT2 | - Closed in the default model.
MAR00909 | GDP-L-fucose + monofucosyllactoisooctaosylceramide -> G00079 + GDP + H+ | cytosol | 2.4.1.69 | FUT1 or FUT2 | - Closed in the default model.
MAR00910 | CMP-N-acetylneuraminate + nLc6Cer -> CMP + H+ + VI3NeuAc-nLc6Cer | cytosol | 2.4.99.10 | ST3GAL6 | - Closed in the default model.
MAR00911 | GDP-L-fucose + nLc6Cer -> GDP + H+ + III3Fuc-nLc6Cer | cytosol | 2.4.1.152, 2.4.1.65, 2.4.1.- | FUT5 or FUT6 or FUT3 or FUT9 or FUT4 | - Closed in the default model.
MAR00873 | G00040 + GDP + H+ -> GDP-L-fucose + type I B glycolipid | cytosol | 2.4.1.65 | FUT5 or FUT6 or FUT3 | - Closed in the default model.
MAR00912 | sphingosine + UDP-galactose -> H+ + psychosine + UDP | cytosol | 2.4.1.23 | - | - Closed in the default model.